One subsystem of Path2Models BMID000000141033, a genome-scale metabolic model of Pyrococcus horikoshii (strain ATCC 700860 / DSM 12428 / JCM 9974 / NBRC 100139 / OT-3): 8 reactions and 1 gene.
The model assigns no subsystems; reactions are grouped by the KEGG pathway of their KEGG reaction, so a group may be only a fragment of its pathway. Arrows are two-way because the pipeline did not curate directions.

- H(+) + 3-Oxostearoyl-[acp] + NADPH ⇌ 3-Hydroxyoctadecanoyl-[acp] + NADP(+) in the intracellular. R07763 (EC 1.1.1.100), encoded by PH_RS08990 [PH1901].
- H(+) + 3-oxopalmitoyl-[acyl-carrier protein] + NADPH ⇌ (3R)-3-Hydroxypalmitoyl-[acyl-carrier protein] + NADP(+) in the intracellular. (3R)-3-Hydroxypalmitoyl-[acyl-carrier-protein]:NADP+ oxidoreductase (EC 1.1.1.100, 2.3.1.85, 2.3.1.86), encoded by PH_RS08990 [PH1901].
- H(+) + 3-Oxotetradecanoyl-[acp] + NADPH ⇌ (3R)-3-Hydroxytetradecanoyl-[acyl-carrier protein] + NADP(+) in the intracellular. (3R)-3-Hydroxytetradecanoyl-[acyl-carrier-protein]:NADP+ oxidoreductase (EC 1.1.1.100, 2.3.1.85, 2.3.1.86), encoded by PH_RS08990 [PH1901].
- H(+) + 3-Oxododecanoyl-[acp] + NADPH ⇌ (R)-3-Hydroxydodecanoyl-[acp] + NADP(+) in the intracellular. (3R)-3-Hydroxydodecanoyl-[acyl-carrier-protein]:NADP+ oxidoreductase (EC 1.1.1.100, 2.3.1.85, 2.3.1.86), encoded by PH_RS08990 [PH1901].
- H(+) + 3-Oxodecanoyl-[acp] + NADPH ⇌ (3R)-3-Hydroxydecanoyl-[acyl-carrier protein] + NADP(+) in the intracellular. (3R)-3-Hydroxydecanoyl-[acyl-carrier-protein]:NADP+ oxidoreductase (EC 1.1.1.100, 2.3.1.85, 2.3.1.86), encoded by PH_RS08990 [PH1901].
- H(+) + 3-Oxooctanoyl-[acp] + NADPH ⇌ (3R)-3-Hydroxyoctanoyl-[acyl-carrier protein] + NADP(+) in the intracellular. (3R)-3-Hydroxyoctanoyl-[acyl-carrier-protein]:NADP+ oxidoreductase (EC 1.1.1.100, 2.3.1.85, 2.3.1.86), encoded by PH_RS08990 [PH1901].
- H(+) + 3-Oxohexanoyl-[acp] + NADPH ⇌ (R)-3-Hydroxyhexanoyl-[acp] + NADP(+) in the intracellular. (3R)-3-Hydroxyhexanoyl-[acyl-carrier-protein]:NADP+ oxidoreductase (EC 1.1.1.100, 2.3.1.85, 2.3.1.86), encoded by PH_RS08990 [PH1901].
- H(+) + acetoacetyl-[acyl-carrier protein] + NADPH ⇌ NADP(+) + (3R)-3-Hydroxybutanoyl-[acyl-carrier protein] in the intracellular. (3R)-3-Hydroxybutanoyl-[acyl-carrier protein]:NADP+ oxidoreductase (EC 1.1.1.100, 2.3.1.85, 2.3.1.86), encoded by PH_RS08990 [PH1901].

Subsystem: Fatty acid biosynthesis